Glycerophospholipid metabolism in Fusicatenibacter saccharivorans (metagenomic species pangenome msp_0154)
Subsystem of Gut microbiome atlas model msp_0154, a genome-scale metabolic model of Fusicatenibacter saccharivorans (metagenomic species pangenome msp_0154). It holds 11 reactions.
The model file names no subsystems; reactions are grouped by the subsystem or pathway that their identifiers have in BiGG, VMH, KEGG or MetaCyc, so a group may be only a fragment of its pathway.

reaction | equation | compartment | EC | gene rule | PMID
sn-Glycerol-3-phosphate:NAD+ 2-oxidoreductase | NADH + H+ + Glycerone-phosphate => NAD + Glycerol-3-phosphate | cytosol | 1.1.1.8, 1.1.1.94, 1.1.1.261 | - | -
CDPdiacylglycerol:sn-glycerol-3-phosphate 3-phosphatidyltransferase | Glycerol-3-phosphate + CDP-diacylglycerol => CMP + Phosphatidylglycerophosphate | cytosol | 2.7.8.5 | - | -
sn-Glycerol-3-phosphate:NADP+ 2-oxidoreductase | NADPH + H+ + Glycerone-phosphate => NADP + Glycerol-3-phosphate | cytosol | 1.1.1.261, 1.1.1.94 | - | -
sn-Glycero-3-phosphocholine glycerophosphohydrolase | H2O + Glycerophosphocholine => Glycerol-3-phosphate + Choline | cytosol | 3.1.4.2, 3.1.4.46 | - | -
sn-Glycero-3-phosphoethanolamine glycerophosphohydrolase | H2O + Glycerophosphoethanolamine => Glycerol-3-phosphate + Aminoethanol | cytosol | 3.1.4.2, 3.1.4.46 | - | -
CTP:phosphatidate cytidyltransferase | CTP + 1,2-diacyl-sn-glycerol 3-phosphate <=> PPi + CDP-diacylglycerol | cytosol | 2.7.7.41 | - | -
Phsophatidyl-L-serine carboxy-lyase | H+ + ps_BS => CO2 + Phosphatidylethanolamine | cytosol | 4.1.1.65 | - | -
S-Adenosyl-L-methionine:phosphatidylethanolamine N-methyltransferase | S-Adenosyl-L-methionine + Phosphatidylethanolamine => S-Adenosyl-homocysteine + H+ + Phosphatidyl-N-methylethanolamine | cytosol | 2.1.1.17 | - | -
S-Adenosyl-L-methionine:phosphatidyl-N-methylethanolamine | S-Adenosyl-homocysteine + H+ + Lecithin => S-Adenosyl-L-methionine + Phosphatidyl-N-dimethylethanolamine | cytosol | 2.1.1.71 | - | -
S-Adenosyl-L-methionine:phosphatidyl-N-methylethanolamine | S-Adenosyl-L-methionine + Phosphatidyl-N-methylethanolamine <=> S-Adenosyl-homocysteine + Phosphatidyl-N-dimethylethanolamine | cytosol | 2.1.1.71 | - | -
cardiolipin synthase | 2 Phosphatidylglycerol <=> Glycerol + Cardiolipin | cytosol | 2.7.8.- | - | -